Phenylpropanoid biosynthesis in Escherichia coli H489
Subsystem of AGORA2 Escherichia coli H489, a genome-scale metabolic model of Escherichia coli H489, version 2.01. It holds 4 reactions and 2 genes.

1. Coniferyl aldehyde:NADP oxidoreductase
   Coniferaldehyde + Water + Nicotinamide adenine dinucleotide phosphate ⇌ Ferulate + 2 proton + Nicotinamide adenine dinucleotide phosphate - reduced  (cytosol)
   Genes: ERGG_RS18025 or WP_001295619.1

2. Coniferyl aldehyde:NAD oxidoreductase
   Coniferaldehyde + Water + Nicotinamide adenine dinucleotide ⇌ Ferulate + 2 proton + Nicotinamide adenine dinucleotide - reduced  (cytosol)
   Genes: ERGG_RS18025 or WP_001295619.1

3. sinapoyl aldehyde:NADP oxidoreductase
   Water + Nicotinamide adenine dinucleotide phosphate + Sinapaldehyde ⇌ 2 proton + Nicotinamide adenine dinucleotide phosphate - reduced + Sinapate  (cytosol)
   Genes: ERGG_RS18025 or WP_001295619.1

4. sinapoyl aldehyde:NAD oxidoreductase
   Water + Nicotinamide adenine dinucleotide + Sinapaldehyde ⇌ 2 proton + Nicotinamide adenine dinucleotide - reduced + Sinapate  (cytosol)
   Genes: WP_001295619.1 or ERGG_RS18025